Pathway: Aminobenzoate degradation - Rhodopseudomonas sp. P2A-2r
KEGG pathway rhor00627
Organism: Rhodopseudomonas sp. P2A-2r (Prokaryotes > Bacteria > Alphaproteobacteria > Rhodopseudomonas)
Derived from the reference map by orthology, which does not show that the pathway is active here.
Only part of this genome's gene assignments is listed here.
Class: Metabolism > Xenobiotics biodegradation and metabolism

[Reactions]
Anthranilate => Anthraniloyl-CoA. ATP + Anthranilate + CoA <=> AMP + Diphosphate + Anthraniloyl-CoA (R00982, EC 6.2.1.32). Catalysed by 2-aminobenzoate-CoA ligase: ONR75_09900.
Anthraniloyl-CoA => 2-Amino-5-oxocyclohex-1-enecarbonyl-CoA. Anthraniloyl-CoA + Oxygen + 2 NADH + 2 H+ <=> 2-Amino-5-oxocyclohex-1-enecarbonyl-CoA + H2O + 2 NAD+ (R03998, EC 1.14.13.40). Catalysed by anthraniloyl-CoA monooxygenase: ONR75_09845.
Anthraniloyl-CoA => 2-Amino-5-oxocyclohex-1-enecarbonyl-CoA. Anthraniloyl-CoA + Oxygen + 2 NADPH + 2 H+ <=> 2-Amino-5-oxocyclohex-1-enecarbonyl-CoA + H2O + 2 NADP+ (R03999, EC 1.14.13.40). Catalysed by anthraniloyl-CoA monooxygenase: ONR75_09845.
Benzoyl phosphate => Benzoate. Benzoyl phosphate + H2O <=> Benzoate + Orthophosphate (R01421, EC 3.6.1.7). Catalysed by acylphosphatase: ONR75_14825.
Vanillate => 3,4-Dihydroxybenzoate. Vanillate + Oxygen + NADH + H+ <=> 3,4-Dihydroxybenzoate + NAD+ + H2O + Formaldehyde (R05274, EC 1.14.13.82). Catalysed by vanillate monooxygenase: ONR75_28135.
4-Hydroxyphenylglyoxylate => 4-Hydroxybenzaldehyde. 4-Hydroxyphenylglyoxylate <=> 4-Hydroxybenzaldehyde + CO2 (R02672, EC 4.1.1.7). Catalysed by benzoylformate decarboxylase: mdlC (ONR75_28250).
Parathion => Paraoxon. Parathion + [Reduced NADPH---hemoprotein reductase] + Oxygen <=> Paraoxon + [Oxidized NADPH---hemoprotein reductase] + Sulfur + H2O (R05259, EC 1.14.14.1). Catalysed by cytochrome P450 / NADPH-cytochrome P450 reductase: ONR75_11945.
Links Ferulate and Feruloyl-CoA. Ferulate + CoA + ATP <=> Feruloyl-CoA + Products of ATP breakdown (R05744, EC 6.2.1.34). Catalysed by trans-feruloyl-CoA synthase: ONR75_28355.
alpha-Oxo-benzeneacetic acid => Benzaldehyde. alpha-Oxo-benzeneacetic acid <=> Benzaldehyde + CO2 (R01764, EC 4.1.1.7). Catalysed by benzoylformate decarboxylase: mdlC.
Benzonitrile => Benzoate. Benzonitrile + 2 H2O <=> Benzoate + Ammonia (R05591, EC 3.5.5.1). Catalysed by nitrilase: ONR75_14855.
Benzonitrile => Benzamide. Benzonitrile + H2O <=> Benzamide (R05596, EC 4.2.1.84). Catalysed by nitrile hydratase subunit alpha: nthA (ONR75_17590); nitrile hydratase subunit beta: nthB (ONR75_17585).
Benzamide => Benzoate. Benzamide + H2O <=> Benzoate + Ammonia (R05590, EC 3.5.1.4). Catalysed by amidase: ONR75_08355, ONR75_09735, ONR75_16365, ONR75_18710, ONR75_23295, ONR75_23910, ONR75_28770, ONR75_29875.
2-Pyrone-4,6-dicarboxylate => (1E)-4-Oxobut-1-ene-1,2,4-tricarboxylate. 2-Pyrone-4,6-dicarboxylate + H2O <=> (1E)-4-Oxobut-1-ene-1,2,4-tricarboxylate (R04277, EC 3.1.1.57). Catalysed by 2-pyrone-4,6-dicarboxylate lactonase: ONR75_21045, ONR75_21880.
